A KEGG organism pathway
Organism: Agrococcus sp. SL85 (Prokaryotes > Bacteria > Actinomycetota > Agrococcus)
Projected from a reference pathway through KEGG orthologs, so not all of it need apply to this organism.
Only part of this genome's gene assignments is listed here.

[Reactions]
* Enzyme N6-(dihydrolipoyl)lysine => Enzyme N6-(lipoyl)lysine. Enzyme N6-(dihydrolipoyl)lysine + NAD+ <=> Enzyme N6-(lipoyl)lysine + NADH + H+ (R07618, EC 1.8.1.4). Catalysed by dihydrolipoyl dehydrogenase: lpdA (OVA14_10660).

Name of this pathway: Valine, leucine and isoleucine degradation - Agrococcus sp. SL85
KEGG pathway agrs00280
Class: Metabolism > Amino acid metabolism
